Primary bile acid biosynthesis in Absiella dolichum (metagenomic species pangenome msp_0852)
Subsystem of Gut microbiome atlas model msp_0852, a genome-scale metabolic model of Absiella dolichum (metagenomic species pangenome msp_0852). It holds 9 reactions.
The model file names no subsystems; reactions are grouped by the subsystem or pathway that their identifiers have in BiGG, VMH, KEGG or MetaCyc, so a group may be only a fragment of its pathway.

- H2O + Taurocholate ⇌ Taurine + Cholate in the cytosol. Taurocholate amidohydrolase (EC 3.5.1.24), no gene assigned.
- H2O + Taurochenodeoxycholate ⇌ Taurine + Chenodiol in the cytosol. chenodeoxycholoyltaurine amidohydrolase (EC 3.5.1.24, 3.5.1.74), no gene assigned.
- H2O + Glycochenodeoxycholate ⇌ Glycine + Chenodiol in the cytosol. Glycochenodeoxycholate amidohydrolase (EC 3.5.1.24), no gene assigned.
- H2O + Glycocholate ⇌ Glycine + Cholate in the cytosol. Glycocholate amidohydrolase (EC 3.5.1.24), no gene assigned.
- NADH + H+ + 7alpha-Hydroxy-5beta-cholestan-3-one → NAD + 5beta-Cholestane-3alpha,7alpha-diol in the cytosol. 3alpha,7alpha-Dihydroxy-5beta-cholestane:NAD+ oxidoreductase (EC 1.1.1.50, 1.1.1.53), no gene assigned.
- NADPH + H+ + 7alpha-Hydroxy-5beta-cholestan-3-one → NADP + 5beta-Cholestane-3alpha,7alpha-diol in the cytosol. 3alpha,7alpha-Dihydroxy-5beta-cholestane:NADP+ oxidoreductase (EC 1.1.1.50, 1.1.1.53), no gene assigned.
- NADH + H+ + 7alpha,12alpha-Dihydroxy-5beta-cholestan-3-one → NAD + 3alpha,7alpha,12alpha-Trihydroxycoprostane in the cytosol. 3alpha,7alpha,12alpha-Trihydroxy-5beta-cholestane:NAD+ (EC 1.1.1.50, 1.1.1.53), no gene assigned.
- NADPH + H+ + 7alpha,12alpha-Dihydroxy-5beta-cholestan-3-one → NADP + 3alpha,7alpha,12alpha-Trihydroxycoprostane in the cytosol. 3alpha,7alpha,12alpha-Trihydroxy-5beta-cholestane:NADP+ (EC 1.1.1.50, 1.1.1.53), no gene assigned.
- NADPH + O2 + H+ + 3alpha,7alpha-Dihydroxy-5beta-cholestan-26-al ⇌ H2O + NADP + 3alpha,7alpha-Dihydroxy-5beta-cholestanate in the cytosol. 3alpha,7alpha-dihydroxy-5beta-cholestanate,NADPH:oxygenoxidoreductase (26-hydroxylating) (EC 1.14.13.15), no gene assigned.